pyridoxal 5'-phosphate salvage I in an organism or community that the file does not name
Subsystem of akk_GCF_026072915.1 (Zhangjyfree/fast-mic-manuscript), a genome-scale metabolic model of an organism or community that the file does not name. It holds 5 reactions and 1 gene.

reaction | equation | compartment | EC | gene rule | PMID
rxn00208_c0: Pyridoxamine-5'-phosphate:oxygen oxidoreductase (deaminating) | H2O + O2 + Pyridoxamine phosphate -> H2O2 + NH3 + Pyridoxal phosphate | cytosol | 1.4.3.5 | NZ_AP025943_1_488 | -
rxn09071_c0: pyridoxine 5'-phosphate oxidase (anaerboic | NAD + Pyridoxine phosphate <-> H+ + NADH + Pyridoxal phosphate | cytosol | 1.4.3.5 | NZ_AP025943_1_488 | -
rxn00209_c0: Pyridoxine 5-phosphate:oxygen oxidoreductase (deaminating) | O2 + Pyridoxine phosphate -> H2O2 + Pyridoxal phosphate | cytosol | 1.4.3.5 | NZ_AP025943_1_488 | -
rxn01251_c0: Pyridoxamine:oxygen oxidoreductase (deaminating) | H2O + O2 + PM -> H2O2 + NH3 + Pyridoxal | cytosol | 1.4.3.5 | NZ_AP025943_1_488 | -
rxn01252_c0: Pyridoxine:oxygen oxidoreductase (deaminating) | O2 + Pyridoxol -> H2O2 + Pyridoxal | cytosol | 1.4.3.5 | NZ_AP025943_1_488 | -